AGORA2 Campylobacter subantarcticus LMG 24374: Arginine and proline metabolism
Organism: Campylobacter subantarcticus LMG 24374
12 reactions and 7 genes.

- 5-Deoxyadenosine + H2O -> 5-deoxyribose + Adenine in the cytosol. 5-deoxyadenosine nuclosidase, no gene assigned.
- 4-Guanidinobutanamide + H2O -> 4-Guanidinobutanoate + Ammonium in the cytosol. amidase (EC 3.5.1.4), encoded by CSUB8521_RS05285. MetaNetX MNXR81677.
- H2O + 2-Phenylacetamide -> Ammonium + phenylacetate in the cytosol. amidase (EC 3.5.1.4), encoded by CSUB8521_RS05285. MetaNetX MNXR81678.
- Acetamide + H2O -> Acetate + Ammonium in the cytosol. amidase (EC 3.5.1.4), encoded by CSUB8521_RS05285. MetaNetX MNXR81680.
- Acrylamide + H2O -> acrylate + Ammonium in the cytosol. amidase (EC 3.5.1.4), encoded by CSUB8521_RS05285. MetaNetX MNXR81681.
- L-arginine + H+ -> agmatinium(2+) + CO2 in the cytosol. arginine decarboxylase (EC 4.1.1.19), encoded by CSUB8521_RS03965. MetaNetX MNXR778.
- agmatinium(2+) + H2O -> N-Carbamoylputrescine + Ammonium in the cytosol. Agmantine deiminase (EC 3.5.3.12), encoded by CSUB8521_RS05295. MetaNetX MNXR81576.
- 2-Oxoglutarate + erythro-4-hydroxy-L-glutamate(1-) -> 4-hydroxy-2-oxoglutarate(2-) + L-glutamate in the cytosol. L-Erythro-4-Hydroxyglutamate:2-Oxoglutarate Aminotransferase (EC 2.6.1.1), encoded by CSUB8521_RS03100 or CSUB8521_RS08035. MetaNetX MNXR33771.
- NADP+ + L-proline <-> 1-Pyrroline-5-carboxylate + 2 H+ + NADPH in the cytosol. L-ProlineNADP+ 5-oxidoreductase (EC 1.5.1.2), encoded by CSUB8521_RS05635. MetaNetX MNXR7299.
- NAD+ + L-proline -> 1-Pyrroline-5-carboxylate + 2 H+ + NADH in the cytosol. L-ProlineNAD+ 5-Oxidoreductase (EC 1.5.1.2, 1.5.99.8), encoded by CSUB8521_RS05635. Rhea 14108; KEGG R01248; MetaNetX MNXR102303.
- FAD + L-proline -> 1-Pyrroline-5-carboxylate + FADH2 + H+ in the cytosol. Proline Dehydrogenase (EC 1.5.-.-, 1.5.99.8), encoded by CSUB8521_RS01960. KEGG R10507; MetaNetX MNXR103187.
- trans-4-hydroxy-L-proline + FAD <-> L-1-Pyrroline-3-hydroxy-5-carboxylate + FADH2 + H+ in the cytosol. Proline dehydrogenase (trans-4-Hydroxy-L-proline) (EC 1.5.99.8), encoded by CSUB8521_RS01960. MetaNetX MNXR85051.

Genes: CSUB8521_RS05295, CSUB8521_RS05285, CSUB8521_RS03965, CSUB8521_RS03100, CSUB8521_RS08035, CSUB8521_RS05635, CSUB8521_RS01960